# Biosynthesis of secondary metabolites - Microbacterium fluminis CJ88
KEGG pathway mflm01110
Organism: Microbacterium fluminis CJ88
The steps and any description are KEGG's general ones. This genome's genes are matched to them by orthology.
Only part of this genome's gene assignments is listed here.
Class: Pathway map

Reactions
L-Glutamate <=> L-Glutamyl-tRNA(Glu). tRNA(Glu) + L-Glutamate + ATP <=> L-Glutamyl-tRNA(Glu) + Diphosphate + AMP (R05578, EC 6.1.1.17). Catalysed by glutamyl-tRNA synthetase: gltX (ACSJDX_10910).
Glycine <=> Ammonia. Glycine + Tetrahydrofolate + NAD+ <=> 5,10-Methylenetetrahydrofolate + Ammonia + CO2 + NADH + H+ (R01221, EC 1.4.1.27). Catalysed by dihydrolipoyl dehydrogenase: lpdA (ACSJDX_13810).
GTP <=> 2,5-Diamino-6-(5-phospho-D-ribosylamino)pyrimidin-4(3H)-one. GTP + 4 H2O <=> Formate + 2,5-Diamino-6-(5-phospho-D-ribosylamino)pyrimidin-4(3H)-one + 2 Orthophosphate (R00425, EC 3.5.4.25). Catalysed by 3,4-dihydroxy 2-butanone 4-phosphate synthase / GTP cyclohydrolase II: ribA (ACSJDX_00320).
D-Ribulose 5-phosphate <=> L-3,4-Dihydroxybutan-2-one 4-phosphate. D-Ribulose 5-phosphate <=> L-3,4-Dihydroxybutan-2-one 4-phosphate + Formate (R07281, EC 4.1.99.12). Catalysed by 3,4-dihydroxy 2-butanone 4-phosphate synthase / GTP cyclohydrolase II: ribA.
(2S,4S)-4-Hydroxy-2,3,4,5-tetrahydrodipicolinate <=> 2,3,4,5-Tetrahydrodipicolinate. 2,3,4,5-Tetrahydrodipicolinate + NAD+ + H2O <=> (2S,4S)-4-Hydroxy-2,3,4,5-tetrahydrodipicolinate + NADH + H+ (R04198, EC 1.17.1.8). Catalysed by 4-hydroxy-tetrahydrodipicolinate reductase: dapB (ACSJDX_14325).
(2S,4S)-4-Hydroxy-2,3,4,5-tetrahydrodipicolinate <=> 2,3,4,5-Tetrahydrodipicolinate. 2,3,4,5-Tetrahydrodipicolinate + NADP+ + H2O <=> (2S,4S)-4-Hydroxy-2,3,4,5-tetrahydrodipicolinate + NADPH + H+ (R04199, EC 1.17.1.8). Catalysed by 4-hydroxy-tetrahydrodipicolinate reductase: dapB.
2-Dehydro-3-deoxy-D-arabino-heptonate 7-phosphate <=> 3-Dehydroquinate. 2-Dehydro-3-deoxy-D-arabino-heptonate 7-phosphate <=> 3-Dehydroquinate + Orthophosphate (R03083, EC 4.2.3.4). Catalysed by 3-dehydroquinate synthase: aroB (ACSJDX_12450).
L-Citrulline <=> N-(L-Arginino)succinate. ATP + L-Citrulline + L-Aspartate <=> AMP + Diphosphate + N-(L-Arginino)succinate (R01954, EC 6.3.4.5). Catalysed by argininosuccinate synthase: argG (ACSJDX_06485).
Acetate <=> Acetyl-CoA. ATP + Acetate + CoA <=> AMP + Diphosphate + Acetyl-CoA (R00235, EC 6.2.1.1). Catalysed by acetyl-CoA synthetase: acs (ACSJDX_02090), acs (ACSJDX_06345).
Pyruvate <=> Phosphoenolpyruvate. ATP + Pyruvate <=> ADP + Phosphoenolpyruvate (R00200, EC 2.7.1.40). Catalysed by pyruvate kinase: pyk (ACSJDX_12640).
Pyruvate <=> Acetyl-CoA. Pyruvate + CoA + NAD+ <=> Acetyl-CoA + CO2 + NADH + H+ (R00209, EC 1.2.1.104). Catalysed by dihydrolipoyl dehydrogenase: lpdA.
2-Oxoglutarate <=> Succinyl-CoA. 2-Oxoglutarate + CoA + NAD+ <=> Succinyl-CoA + CO2 + NADH + H+ (R08549, EC 1.2.1.105). Catalysed by dihydrolipoyl dehydrogenase: lpdA.
L-Serine <=> Pyruvate. L-Serine <=> Pyruvate + Ammonia (R00220, EC 4.3.1.19). Catalysed by threonine dehydratase: ilvA (ACSJDX_09770).
2-Oxoadipate <=> Glutaryl-CoA. 2-Oxoadipate + CoA + NAD+ <=> Glutaryl-CoA + CO2 + NADH + H+ (R01933, EC 1.2.1.-). Catalysed by dihydrolipoyl dehydrogenase: lpdA.
D-Glucose 1-phosphate <=> alpha-D-Glucose 6-phosphate (R00959, EC 5.4.2.2). Catalysed by phosphoglucomutase: pgm (ACSJDX_04100).
D-Glucose 1-phosphate <=> D-Glucose 6-phosphate (R08639, EC 5.4.2.2). Catalysed by phosphoglucomutase: pgm.
Succinate <=> Succinyl-CoA. ATP + Succinate + CoA <=> ADP + Orthophosphate + Succinyl-CoA (R00405, EC 6.2.1.5). Catalysed by succinyl-CoA synthetase alpha subunit: sucD (ACSJDX_00615); succinyl-CoA synthetase beta subunit: sucC (ACSJDX_00620).
L-Threonine <=> 2-Oxobutanoate. L-Threonine <=> 2-Oxobutanoate + Ammonia (R00996, EC 4.3.1.19). Catalysed by threonine dehydratase: ilvA.
Xanthosine 5'-phosphate <=> Xanthine. Xanthosine 5'-phosphate + Diphosphate <=> Xanthine + 5-Phospho-alpha-D-ribose 1-diphosphate (R02142, EC 2.4.2.8). Catalysed by hypoxanthine phosphoribosyltransferase: hpt (ACSJDX_08325).
5'-Phosphoribosyl-N-formylglycinamide <=> 2-(Formamido)-N1-(5'-phosphoribosyl)acetamidine. ATP + 5'-Phosphoribosyl-N-formylglycinamide + L-Glutamine + H2O <=> ADP + Orthophosphate + 2-(Formamido)-N1-(5'-phosphoribosyl)acetamidine + L-Glutamate (R04463, EC 6.3.5.3). Catalysed by phosphoribosylformylglycinamidine synthase subunit PurL: purL (ACSJDX_06400).
2-(Formamido)-N1-(5'-phosphoribosyl)acetamidine <=> Aminoimidazole ribotide. ATP + 2-(Formamido)-N1-(5'-phosphoribosyl)acetamidine <=> ADP + Orthophosphate + Aminoimidazole ribotide (R04208, EC 6.3.3.1). Catalysed by phosphoribosylformylglycinamidine cyclo-ligase: purM (ACSJDX_05670).
Enzyme N6-(dihydrolipoyl)lysine + NAD+ <=> Enzyme N6-(lipoyl)lysine + NADH + H+ (R07618, EC 1.8.1.4). Catalysed by dihydrolipoyl dehydrogenase: lpdA.

Modules complete in this genome
Ornithine-ammonia cycle (M00978)
